Path2Models BMID000000141890: Purine metabolism
Organism: Bacillus pseudofirmus (strain OF4)
99 reactions and 123 genes.
The model assigns no subsystems; reactions are grouped by the KEGG pathway of their KEGG reaction, so a group may be only a fragment of its pathway. Arrows are two-way because the pipeline did not curate directions.

1. ATP:pyruvate 2-O-phosphotransferase, EC 2.7.1.40
   pyruvate + ATP <-> H(+) + ADP + phosphoenolpyruvate  (intracellular)
   Genes: BpOF4_03380 or BpOF4_15425 or MetaCyc_GJI9_3105_MONOMER

2. GTP:pyruvate 2-O-phosphotransferase, EC 2.7.1.40
   H(+) + pyruvate + GTP <-> H(+) + GDP(2-) + phosphoenolpyruvate  (intracellular)
   Genes: BpOF4_03380 or BpOF4_15425

3. 2'-Deoxyguanosine 5'-diphosphate:oxidized-thioredoxin 2'-oxidoreductase, EC 1.17.4.1
   thioredoxin + GDP(2-) <-> thioredoxin disulfide + H2O + dGDP  (intracellular)
   Genes: BpOF4_01645 or BpOF4_09830 or BpOF4_09835 or MetaCyc_GJI9_419_MONOMER

4. ATP:dGMP phosphotransferase, EC 2.7.4.12, 2.7.4.8
   dGDP + ADP <-> ATP + dGMP(2-)  (intracellular)
   Genes: BpOF4_00460

5. ATP:deoxyguanosine 5'-phosphotransferase, EC 2.7.1.113, 2.7.1.74
   H(+) + dGMP(2-) + ADP <-> ATP + 2'-deoxyguanosine  (intracellular)
   Genes: BpOF4_04250 or BpOF4_04255 or MetaCyc_GJI9_3279_MONOMER

6. Deoxyguanosine:orthophosphate ribosyltransferase, EC 2.4.2.1, 2.4.2.4
   guanine + 2-deoxy-alpha-D-ribose 1-phosphate(2-) <-> 2'-deoxyguanosine + phosphate  (intracellular)
   Genes: BpOF4_14760 or BpOF4_14770

7. dGTP triphosphohydrolase, EC 3.1.5.1
   H2O + dGTP(3-) <-> H(+) + triphosphate(4-) + 2'-deoxyguanosine  (intracellular)
   Genes: BpOF4_17200

8. 2'-Deoxyguanosine 5'-monophosphate phosphohydrolase, EC 3.1.3.2, 3.1.3.31, 3.1.3.5, 3.1.3.6, 3.6.1.11
   H2O + dGMP(2-) <-> 2'-deoxyguanosine + phosphate  (intracellular)
   Genes: BpOF4_04255

9. 2'-Deoxyguanosine 5'-triphosphate diphosphohydrolase, EC 3.5.4.25, 3.6.1.-, 3.6.1.19, 3.6.1.23, 3.6.1.55, 3.6.1.56
   H2O + dGTP(3-) <-> H(+) + diphosphate(3-) + dGMP(2-)  (intracellular)
   Genes: BpOF4_03060

10. 5-phosphoribosylamine:diphosphate phospho-alpha-D-ribosyltransferase (glutamate-amidating), EC 2.4.2.14
   H2O + L-glutamine zwitterion + 5-phosphoribosyl diphosphate <-> diphosphate(3-) + 5-phosphonato-D-ribosylaminium(1-) + L-glutamate  (intracellular)
   Genes: BpOF4_09680 or MetaCyc_GJI9_388_MONOMER

11. Xanthosine-5'-phosphate:L-glutamine amido-ligase (AMP-forming), EC 6.3.4.1, 6.3.5.2
   H2O + 5'-xanthylate(2-) + ATP + L-glutamine zwitterion <-> 2 H(+) + diphosphate(3-) + GMP(3-) + AMP + L-glutamate  (intracellular)
   Genes: BpOF4_09595 or MetaCyc_GJI9_16_MONOMER or MetaCyc_GJI9_368_MONOMER

12. 5'-Phosphoribosylformylglycinamide:L-glutamine amido-ligase (ADP-forming), EC 6.3.5.3
   H2O + ATP + L-glutamine zwitterion + N(2)-formyl-N(1)-(5-phospho-D-ribosyl)glycinamide(2-) <-> H(+) + 2-(Formamido)-N1-(5-prime-phosphoribosyl)acetamidine + ADP + L-glutamate + phosphate  (intracellular)
   Genes: BpOF4_09665 or BpOF4_09670 or BpOF4_09675 or MetaCyc_GJI9_385_MONOMER or MetaCyc_GJI9_386_MONOMER or MetaCyc_GJI9_387_MONOMER

13. 2-(Formamido)-N1-(5-phosphoribosyl)acetamidine cyclo-ligase (ADP-forming), EC 6.3.3.1
   H(+) + ATP + 2-(Formamido)-N1-(5-prime-phosphoribosyl)acetamidine <-> H(+) + 5-amino-1-(5-phosphonato-D-ribosyl)imidazol-3-ium + ADP + phosphate  (intracellular)
   Genes: BpOF4_09685 or MetaCyc_GJI9_389_MONOMER

14. 5-amino-1-(5-phospho-D-ribosyl)imidazole:carbon-dioxide ligase (ADP-forming), EC 6.3.4.18
   2 H(+) + 5-carboxylatoamino-1-(5-O-phosphonato-D-ribosyl)imidazole(3-) + ADP + phosphate <-> ATP + 5-amino-1-(5-phosphonato-D-ribosyl)imidazol-3-ium + bicarbonate  (intracellular)
   Genes: BpOF4_09650 or MetaCyc_GJI9_382_MONOMER

15. 1-(5-phospho-D-ribosyl)-5-amino-4-imidazolecarboxylate carboxy-lyase, EC 4.1.1.21
   2 H(+) + 5-amino-1-(5-phosphonato-D-ribosyl)imidazole-4-carboxylate <-> CO(2) + 5-amino-1-(5-phosphonato-D-ribosyl)imidazol-3-ium  (intracellular)
   Genes: MetaCyc_GJI9_381_MONOMER or MetaCyc_GJI9_382_MONOMER

16. allantoate amidinohydrolase (decarboxylating), EC 3.5.3.9
   2 H(+) + H2O + allantoate <-> CO(2) + NH4(+) + (S)-2-ureidoglycine  (intracellular)
   Genes: BpOF4_09760 or MetaCyc_GJI9_404_MONOMER

17. Ureidoglycine aminohydrolase, EC 3.5.3.-, 3.5.3.9
   H2O + (S)-2-ureidoglycine <-> NH4(+) + (-)-ureidoglycolate  (intracellular)

18. Adenine aminohydrolase, EC 3.5.4.2
   H(+) + adenine + H2O <-> NH4(+) + hypoxanthine  (intracellular)
   Genes: BpOF4_09715 or BpOF4_09740 or MetaCyc_GJI9_395_MONOMER or MetaCyc_GJI9_400_MONOMER

19. Deoxyinosine:orthophosphate ribosyltransferase, EC 2.4.2.1, 2.4.2.4
   hypoxanthine + 2-deoxy-alpha-D-ribose 1-phosphate(2-) <-> phosphate + 2'-deoxyinosine  (intracellular)
   Genes: BpOF4_14760 or BpOF4_14770

20. Deoxyadenosine aminohydrolase, EC 3.5.4.17, 3.5.4.4
   H(+) + H2O + 2'-deoxyadenosine <-> NH4(+) + 2'-deoxyinosine  (intracellular)

21. inosine-5'-phosphate:NADP+ oxidoreductase (aminating), EC 1.6.6.8, 1.7.1.7
   2 H(+) + GMP(3-) + NADPH <-> IMP(2-) + NH4(+) + NADP(+)  (intracellular)
   Genes: BpOF4_12465 or MetaCyc_GJI9_960_MONOMER

22. IMP:L-aspartate ligase (GDP-forming), EC 6.3.4.4
   H(+) + IMP(2-) + L-aspartate(1-) + GTP <-> 2 H(+) + GDP(2-) + N(6)-(1,2-dicarboxylatoethyl)-AMP(4-) + phosphate  (intracellular)
   Genes: BpOF4_07835 or MetaCyc_GJI9_3995_MONOMER

23. N6-(1,2-dicarboxyethyl)AMP AMP-lyase (fumarate-forming), EC 4.3.2.2
   AMP + fumarate(2-) <-> N(6)-(1,2-dicarboxylatoethyl)-AMP(4-)  (intracellular)
   Genes: BpOF4_09655 or MetaCyc_GJI9_383_MONOMER

24. ATP:GMP phosphotransferase, EC 2.7.4.8
   H(+) + GMP(3-) + ATP <-> GDP(2-) + ADP  (intracellular)
   Genes: BpOF4_00460 or MetaCyc_GJI9_2503_MONOMER

25. polyribonucleotide:phosphate guanylyltransferase, EC 2.7.7.8
   A 3'-phosphopolynucleotide + phosphate <-> GDP(2-) + A 3'-phosphopolynucleotide  (intracellular)
   Genes: BpOF4_19700

26. polyribonucleotide:phosphate adenylyltransferase, EC 2.7.7.8
   A 3'-phosphopolynucleotide + phosphate <-> A 3'-phosphopolynucleotide + ADP  (intracellular)
   Genes: BpOF4_19700

27. ATP:polynucleotide adenylyltransferase, EC 2.7.7.19, 2.7.7.48, 2.7.7.6
   ATP + A 3'-phosphopolynucleotide <-> diphosphate(3-) + A 3'-phosphopolynucleotide  (intracellular)
   Genes: BpOF4_00455 or BpOF4_07030 or BpOF4_08510 or BpOF4_08515 or BpOF4_08690

28. GTP:RNA guanylyltransferase (DNA-directed), EC 2.7.7.48, 2.7.7.6
   A 3'-phosphopolynucleotide + GTP <-> diphosphate(3-) + A 3'-phosphopolynucleotide  (intracellular)
   Genes: BpOF4_00455 or BpOF4_07030 or BpOF4_08510 or BpOF4_08515 or BpOF4_08690

29. Deoxyadenosine 5'-triphosphate:DNA deoxynucleotidyltransferase (DNA-directed), EC 2.7.7.7
   diphosphate(3-) + DNA <-> dATP + DNA  (intracellular)
   Genes: BpOF4_03330 or BpOF4_03410 or BpOF4_06780 or BpOF4_07280 or BpOF4_07960 or BpOF4_08055 or BpOF4_08110 or BpOF4_13300 or BpOF4_19755

30. ATP:dADP phosphotransferase, EC 2.7.4.6
   ATP + dADP <-> dATP + ADP  (intracellular)
   Genes: BpOF4_15425 or BpOF4_03380 or MetaCyc_GJI9_1555_MONOMER

31. dATP:pyruvate 2-O-phosphotransferase, EC 2.7.1.40
   pyruvate + dATP <-> H(+) + dADP + phosphoenolpyruvate  (intracellular)
   Genes: BpOF4_03380 or BpOF4_15425

32. 2'-Deoxyadenosine 5'-diphosphate:oxidized-thioredoxin 2'-oxidoreductase, EC 1.17.4.1
   thioredoxin + ADP <-> thioredoxin disulfide + H2O + dADP  (intracellular)
   Genes: BpOF4_01645 or BpOF4_09830 or BpOF4_09835 or MetaCyc_GJI9_419_MONOMER or MetaCyc_GJI9_418_MONOMER or MetaCyc_GJI9_2741_MONOMER

33. ATP:dAMP phosphotransferase, EC 2.7.4.11, 2.7.4.3
   dADP + ADP <-> ATP + dAMP  (intracellular)
   Genes: BpOF4_08655

34. ATP:deoxyadenosine 5'-phosphotransferase, EC 2.7.1.74, 2.7.1.76
   H(+) + dAMP + ADP <-> ATP + 2'-deoxyadenosine  (intracellular)
   Genes: BpOF4_04255 or MetaCyc_GJI9_3280_MONOMER

35. Deoxyadenosine:orthophosphate ribosyltransferase, EC 2.4.2.1, 2.4.2.4
   adenine + 2-deoxy-alpha-D-ribose 1-phosphate(2-) <-> 2'-deoxyadenosine + phosphate  (intracellular)
   Genes: BpOF4_14760 or BpOF4_14770 or MetaCyc_GJI9_1422_MONOMER or MetaCyc_GJI9_1424_MONOMER

36. 2'-Deoxyadenosine 5'-monophosphate phosphohydrolase, EC 3.1.3.5
   H2O + dAMP <-> 2'-deoxyadenosine + phosphate  (intracellular)
   Genes: BpOF4_04255

37. dGTP:pyruvate 2-O-phosphotransferase, EC 2.7.1.40
   pyruvate + dGTP(3-) <-> H(+) + dGDP + phosphoenolpyruvate  (intracellular)
   Genes: BpOF4_03380 or BpOF4_15425

38. ATP:dGDP phosphotransferase, EC 2.7.4.6
   H(+) + ATP + dGDP <-> dGTP(3-) + ADP  (intracellular)
   Genes: BpOF4_15425 or BpOF4_03380 or MetaCyc_GJI9_1555_MONOMER

39. Deoxyguanosine 5'-triphosphate:DNA deoxynucleotidyltransferase (DNA-directed), EC 2.7.7.7
   diphosphate(3-) + DNA <-> dGTP(3-) + DNA  (intracellular)
   Genes: BpOF4_03330 or BpOF4_03410 or BpOF4_06780 or BpOF4_07280 or BpOF4_07960 or BpOF4_08055 or BpOF4_08110 or BpOF4_13300 or BpOF4_19755

40. AMP:diphosphate phospho-D-ribosyltransferase, EC 2.4.2.7, 2.4.2.8
   adenine + 5-phosphoribosyl diphosphate <-> diphosphate(3-) + AMP  (intracellular)
   Genes: BpOF4_11755 or MetaCyc_GJI9_820_MONOMER

41. Xanthosine-5'-phosphate:ammonia ligase (AMP-forming), EC 6.3.4.1, 6.3.5.2
   2 H(+) + diphosphate(3-) + GMP(3-) + AMP <-> NH4(+) + 5'-xanthylate(2-) + ATP  (intracellular)
   Genes: BpOF4_09595 or MetaCyc_GJI9_368_MONOMER

42. Urea amidohydrolase, EC 3.5.1.5
   2 H(+) + urea + H2O <-> CO(2) + 2 NH4(+)  (intracellular)
   Genes: BpOF4_09380 or BpOF4_09385 or BpOF4_09390 or MetaCyc_GJI9_326_MONOMER or MetaCyc_GJI9_325_MONOMER or MetaCyc_GJI9_327_MONOMER

43. R04732, EC 4.1.1.-
   H(+) + CO(2) + 4-aminoimidazole <-> H(+) + 5-Amino-4-imidazole carboxylate  (intracellular)

44. R04857, EC 3.5.3.-
   H(+) + H(+) + H2O + 4-ureido-5-imidazole carboxylate <-> CO(2) + NH4(+) + 5-Amino-4-imidazole carboxylate  (intracellular)

45. ATP:carbamate phosphotransferase, EC 2.7.2.2
   2 H(+) + carbamoyl phosphate(2-) + ADP <-> CO(2) + NH4(+) + ATP  (intracellular)

46. Adenosine aminohydrolase, EC 3.5.4.4
   H(+) + H2O + adenosine <-> NH4(+) + inosine  (intracellular)

47. inosine:phosphate alpha-D-ribosyltransferase, EC 2.4.2.1, 2.4.2.15, 2.4.2.44
   hypoxanthine + alpha-D-ribose 1-phosphate(2-) <-> inosine + phosphate  (intracellular)
   Genes: BpOF4_14760 or BpOF4_14770

48. Inosine ribohydrolase, EC 3.2.2.1, 3.2.2.2, 3.2.2.8
   H2O + inosine <-> hypoxanthine + beta-D-ribose  (intracellular)
   Genes: BpOF4_09550 or BpOF4_19070

49. Adenosine ribohydrolase, EC 3.2.2.1, 3.2.2.7, 3.2.2.8
   H2O + adenosine <-> adenine + beta-D-ribose  (intracellular)
   Genes: BpOF4_09550 or BpOF4_19070 or BpOF4_14760 or BpOF4_14770

50. Guanosine ribohydrolase, EC 3.2.2.1, 3.2.2.2, 3.2.2.8
   H2O + guanosine <-> guanine + beta-D-ribose  (intracellular)
   Genes: BpOF4_09550 or BpOF4_19070

51. Xanthosine ribohydrolase, EC 3.2.2.1
   H2O + xanthosine <-> 9H-xanthine + beta-D-ribose  (intracellular)
   Genes: BpOF4_09550 or BpOF4_19070

52. Xanthosine:orthophosphate ribosyltransferase, EC 2.4.2.-, 2.4.2.1
   9H-xanthine + alpha-D-ribose 1-phosphate(2-) <-> xanthosine + phosphate  (intracellular)
   Genes: BpOF4_14760 or BpOF4_14770 or MetaCyc_GJI9_1422_MONOMER or MetaCyc_GJI9_1424_MONOMER

53. Xanthosine 5'-phosphate phosphohydrolase, EC 3.1.3.5
   H2O + 5'-xanthylate(2-) <-> xanthosine + phosphate  (intracellular)
   Genes: MetaCyc_GJI9_665_MONOMER

54. XMP:pyrophosphate phosphoribosyltransferase, EC 2.4.2.22, 2.4.2.8
   9H-xanthine + 5-phosphoribosyl diphosphate <-> diphosphate(3-) + 5'-xanthylate(2-)  (intracellular)
   Genes: BpOF4_08320 or BpOF4_14605 or MetaCyc_GJI9_1391_MONOMER

55. IMP:diphosphate phospho-D-ribosyltransferase, EC 2.4.2.8
   hypoxanthine + 5-phosphoribosyl diphosphate <-> diphosphate(3-) + IMP(2-)  (intracellular)
   Genes: BpOF4_08320 or MetaCyc_GJI9_82_MONOMER or MetaCyc_GJI9_1391_MONOMER

56. IMP:NAD+ oxidoreductase, EC 1.1.1.205
   H(+) + NADH(2-) + 5'-xanthylate(2-) <-> IMP(2-) + H2O + NAD(+)  (intracellular)
   Genes: BpOF4_08000 or MetaCyc_GJI9_13_MONOMER

57. Inosine 5'-triphosphate pyrophosphohydrolase, EC 3.6.1.-, 3.6.1.19, 3.6.1.8
   H2O + ITP(3-) <-> H(+) + diphosphate(3-) + IMP(2-)  (intracellular)
   Genes: BpOF4_03060

58. IMP 1,2-hydrolase (decyclizing), EC 2.1.2.3, 3.5.4.10
   IMP(2-) + H2O <-> 5-formamido-1-(5-phospho-D-ribosyl)imidazole-4-carboxamide(2-)  (intracellular)
   Genes: BpOF4_09695 or MetaCyc_GJI9_391_MONOMER

59. 10-Formyltetrahydrofolate:5'-phosphoribosyl-5-amino-4-imidazolecarboxamide formyltransferase, EC 2.1.2.3
   10-formyltetrahydrofolate(2-) + 5-amino-1-(5-phospho-D-ribosyl)imidazole-4-carboxamide(2-) <-> 5-formamido-1-(5-phospho-D-ribosyl)imidazole-4-carboxamide(2-) + (6S)-5,6,7,8-tetrahydrofolate  (intracellular)
   Genes: BpOF4_09695 or BpOF4_09690 or BpOF4_18400 or MetaCyc_GJI9_391_MONOMER

60. 5-formaminoimidazole-4-carboxamide-1-beta-D-ribofuranosyl 5'-monophosphate synthetase, EC 6.3.4.-
   ATP + 5-amino-1-(5-phospho-D-ribosyl)imidazole-4-carboxamide(2-) + formate <-> 5-formamido-1-(5-phospho-D-ribosyl)imidazole-4-carboxamide(2-) + ADP + phosphate  (intracellular)
   Genes: BpOF4_09695

61. 10-Formyltetrahydrofolate:5'-phosphoribosylglycinamide formyltransferase, EC 2.1.2.2
   H(+) + N(2)-formyl-N(1)-(5-phospho-D-ribosyl)glycinamide(2-) + (6S)-5,6,7,8-tetrahydrofolate <-> 10-formyltetrahydrofolate(2-) + N(1)-(5-phospho-D-ribosyl)glycinamide(1-)  (intracellular)
   Genes: BpOF4_09690 or BpOF4_18400 or BpOF4_09695 or MetaCyc_GJI9_390_MONOMER

62. 5-Phospho-D-ribosylamine:glycine ligase (ADP-forming), EC 6.3.4.13
   H(+) + N(1)-(5-phospho-D-ribosyl)glycinamide(1-) + ADP + phosphate <-> glycine + ATP + 5-phosphonato-D-ribosylaminium(1-)  (intracellular)
   Genes: BpOF4_09700 or MetaCyc_GJI9_392_MONOMER

63. 5-Formiminotetrahydrofolate:glycine N-formiminotransferase, EC 2.1.2.4
   glycine + 5-formimidoyltetrahydrofolate(2-) <-> N-formimidoylglycine zwitterion + (6S)-5,6,7,8-tetrahydrofolate  (intracellular)
   Genes: MetaCyc_GJI9_3740_MONOMER

64. 5'-Inosinate phosphoribohydrolase, EC 3.2.2.12
   hypoxanthine + D-ribose 5-phosphate <-> IMP(2-) + H2O  (intracellular)
   Genes: BpOF4_08320

65. Inosine 5'-monophosphate phosphohydrolase, EC 3.1.3.1, 3.1.3.31, 3.1.3.5
   inosine + phosphate <-> IMP(2-) + H2O  (intracellular)
   Genes: MetaCyc_GJI9_665_MONOMER

66. GMP:diphosphate 5-phospho-alpha-D-ribosyltransferase, EC 2.4.2.22, 2.4.2.7, 2.4.2.8
   guanine + 5-phosphoribosyl diphosphate <-> diphosphate(3-) + GMP(3-)  (intracellular)
   Genes: BpOF4_08320 or BpOF4_14605 or BpOF4_11755 or MetaCyc_GJI9_82_MONOMER or MetaCyc_GJI9_1391_MONOMER

67. GTP diphosphohydrolase (diphosphate-forming), EC 3.5.4.25, 3.6.1.19, 3.6.1.55, 3.6.1.8, 3.6.1.9
   H2O + GTP <-> H(+) + diphosphate(3-) + GMP(3-)  (intracellular)
   Genes: BpOF4_03060

68. Guanosine 5'-monophosphate phosphohydrolase, EC 3.1.3.1, 3.1.3.2, 3.1.3.25, 3.1.3.31, 3.1.3.5, 3.1.3.6, 3.6.1.11
   guanosine + phosphate <-> GMP(3-) + H2O  (intracellular)
   Genes: MetaCyc_GJI9_665_MONOMER

69. P1,P4-bis(5'-guanosyl)-tetraphosphate guanylylhydrolase, EC 3.6.1.17
   2 H(+) + GMP(3-) + GTP <-> P(1),P(4)-bis(5'-guanosyl) tetraphosphate(4-) + H2O  (intracellular)
   Genes: MetaCyc_GJI9_2795_MONOMER

70. ATP:sulfate adenylyltransferase, EC 2.7.7.4
   H(+) + ATP + sulfate <-> diphosphate(3-) + adenosine 5'-phosphosulfate  (intracellular)
   Genes: BpOF4_14380 or MetaCyc_GJI9_1346_MONOMER

71. ATP:adenylylsulfate 3'-phosphotransferase, EC 2.7.1.25
   H(+) + 3'-phosphoadenosine-5'-phosphosulfate + ADP <-> adenosine 5'-phosphosulfate + ATP  (intracellular)
   Genes: BpOF4_14390 or MetaCyc_GJI9_1348_MONOMER

72. XTP pyrophosphohydrolase, EC 3.6.1.-, 3.6.1.19
   H(+) + diphosphate(3-) + 5'-xanthylate(2-) <-> XTP(3-) + H2O  (intracellular)
   Genes: BpOF4_03060

73. 2'-Deoxyinosine-5'-triphosphate pyrophosphohydrolase, EC 3.6.1.-, 3.6.1.19
   dITP + H2O <-> H(+) + diphosphate(3-) + dIMP  (intracellular)
   Genes: BpOF4_03060

74. 1-(5'-Phosphoribosyl)-5-amino-4-imidazolecarboxamide:pyrophosphate phosphoribosyltransferase, EC 2.4.2.7
   5-phosphoribosyl diphosphate + 5-amino-4-imidazolecarboxyamide <-> diphosphate(3-) + 5-amino-1-(5-phospho-D-ribosyl)imidazole-4-carboxamide(2-)  (intracellular)
   Genes: BpOF4_11755

75. 1-(5'-Phosphoribosyl)-5-amino-4-(N-succinocarboxamide)-imidazole AMP-lyase, EC 4.3.2.2
   (2S)-2-[5-amino-1-(5-O-phosphonato-beta-D-ribosyl)imidazole-4-carboxamido]succinate <-> 5-amino-1-(5-phospho-D-ribosyl)imidazole-4-carboxamide(2-) + fumarate(2-)  (intracellular)
   Genes: BpOF4_09655 or MetaCyc_GJI9_383_MONOMER

76. guanosine-3',5'-bis(diphosphate) 3'-diphosphohydrolase, EC 3.1.7.2
   H(+) + guanosine 3',5'-bis(diphosphate) + H2O <-> diphosphate(3-) + GDP(2-)  (intracellular)
   Genes: MetaCyc_GJI9_821_MONOMER

77. ATP:GDP phosphotransferase, EC 2.7.4.6, 2.7.4.8
   H(+) + GTP + ADP <-> ATP + GDP(2-)  (intracellular)
   Genes: BpOF4_15425 or BpOF4_03380

78. GTP phosphohydrolase, EC 3.6.1.15, 3.6.1.3, 3.6.1.5, 3.6.5.-, 3.6.5.1, 3.6.5.2, 3.6.5.3, 3.6.5.4, 3.6.5.5, 3.6.5.6, 3.6.5.n1
   H(+) + H2O + GTP <-> H(+) + GDP(2-) + phosphate  (intracellular)
   Genes: MetaCyc_GJI9_794_MONOMER or MetaCyc_GJI9_1113_MONOMER or MetaCyc_GJI9_2495_MONOMER or MetaCyc_GJI9_129_MONOMER

79. Guanine aminohydrolase, EC 3.5.4.3
   H(+) + H2O + guanine <-> NH4(+) + 9H-xanthine  (intracellular)
   Genes: MetaCyc_GJI9_1596_MONOMER

80. R02141, EC 3.5.2.-
   H(+) + 4-ureido-5-imidazole carboxylate <-> 9H-xanthine + H2O  (intracellular)

81. guanosine:phosphate alpha-D-ribosyltransferase, EC 2.4.2.1, 2.4.2.15
   guanine + alpha-D-ribose 1-phosphate(2-) <-> guanosine + phosphate  (intracellular)
   Genes: BpOF4_14760 or BpOF4_14770

82. Adenosine:phosphate alpha-D-ribosyltransferase, EC 2.4.2.1, 2.4.2.28
   adenosine + phosphate <-> adenine + alpha-D-ribose 1-phosphate(2-)  (intracellular)
   Genes: BpOF4_14760 or BpOF4_14770 or BpOF4_09550 or BpOF4_19070 or MetaCyc_GJI9_1422_MONOMER or MetaCyc_GJI9_1424_MONOMER

83. D-Ribose 1,5-phosphomutase, EC 5.4.2.2, 5.4.2.7
   alpha-D-ribose 1-phosphate(2-) <-> D-ribose 5-phosphate  (intracellular)
   Genes: BpOF4_14755 or BpOF4_11205 or MetaCyc_GJI9_1421_MONOMER

84. ATP:D-ribose-5-phosphate diphosphotransferase, EC 2.7.6.1
   H(+) + AMP + 5-phosphoribosyl diphosphate <-> ATP + D-ribose 5-phosphate  (intracellular)
   Genes: BpOF4_08225 or MetaCyc_GJI9_62_MONOMER

85. ADP-ribose ribophosphohydrolase, EC 3.6.1.-, 3.6.1.13, 3.6.1.21, 3.6.1.53
   H2O + ADP-D-ribose <-> 2 H(+) + AMP + D-ribose 5-phosphate  (intracellular)
   Genes: BpOF4_14725

86. 1-(5-Phosphoribosyl)-5-amino-4-carboxyimidazole:L-aspartate ligase (ADP-forming), EC 6.3.2.6
   H(+) + (2S)-2-[5-amino-1-(5-O-phosphonato-beta-D-ribosyl)imidazole-4-carboxamido]succinate + ADP + phosphate <-> ATP + L-aspartate(1-) + 5-amino-1-(5-phosphonato-D-ribosyl)imidazole-4-carboxylate  (intracellular)
   Genes: BpOF4_09660 or MetaCyc_GJI9_384_MONOMER

87. 5-carboxyamino-1-(5-phospho-D-ribosyl)imidazole carboxymutase, EC 5.4.99.18
   5-amino-1-(5-phosphonato-D-ribosyl)imidazole-4-carboxylate <-> 5-carboxylatoamino-1-(5-O-phosphonato-D-ribosyl)imidazole(3-)  (intracellular)
   Genes: BpOF4_09645 or MetaCyc_GJI9_381_MONOMER

88. ATP:ADP phosphatransferase, EC 2.4.2.12, 2.7.4.6, 3.6.4.10
   ATP + ADP <-> ATP + ADP  (intracellular)
   Genes: BpOF4_15425 or BpOF4_03380

89. ATP:AMP phosphotransferase, EC 2.7.4.3
   AMP + ATP <-> 2 ADP  (intracellular)
   Genes: BpOF4_08655 or MetaCyc_GJI9_152_MONOMER

90. ATP:IDP phosphotransferase, EC 2.7.4.6
   H(+) + ATP + IDP <-> ITP(3-) + ADP  (intracellular)
   Genes: BpOF4_15425

91. guanosine 3'-diphosphate 5'-triphosphate 5'-phosphohydrolase, EC 3.6.1.11, 3.6.1.40
   2 H(+) + guanosine 3',5'-bis(diphosphate) + phosphate <-> H(+) + guanosine 3'-diphosphate 5'-triphosphate + H2O  (intracellular)
   Genes: BpOF4_13810 or MetaCyc_GJI9_1229_MONOMER

92. ATP:GTP 3'-diphosphotransferase, EC 2.7.6.5
   H(+) + AMP + guanosine 3'-diphosphate 5'-triphosphate <-> ATP + GTP  (intracellular)
   Genes: BpOF4_01855 or BpOF4_11760 or MetaCyc_GJI9_821_MONOMER or MetaCyc_GJI9_2799_MONOMER

93. 2',3'-Cyclic GMP 3'-nucleotidohydrolase, EC 3.1.4.16
   H2O + 2',3'-cyclic GMP <-> H(+) + 3'-GMP  (intracellular)
   Genes: BpOF4_05925

94. 2',3'-Cyclic AMP 3'-nucleotidohydrolase, EC 3.1.4.16
   H2O + 2',3'-cyclic AMP <-> H(+) + 3'-AMP  (intracellular)
   Genes: BpOF4_05925

95. ATP:dIDP phosphotransferase, EC 2.7.4.6
   dIDP + ATP <-> dITP + ADP  (intracellular)
   Genes: BpOF4_15425

96. ATP:adenosine 5'-phosphotransferase, EC 2.7.1.20, 2.7.1.74
   H(+) + AMP + ADP <-> adenosine + ATP  (intracellular)
   Genes: BpOF4_04255

97. Adenosine 5'-monophosphate phosphohydrolase, EC 3.1.3.1, 3.1.3.2, 3.1.3.31, 3.1.3.5, 3.1.3.6, 3.6.1.11, 3.6.1.5, 3.6.1.9
   adenosine + phosphate <-> AMP + H2O  (intracellular)
   Genes: BpOF4_04255 or MetaCyc_GJI9_665_MONOMER

98. Allantoin amidohydrolase, EC 3.5.2.5
   H2O + Allantoin <-> H(+) + allantoate  (intracellular)
   Genes: MetaCyc_GJI9_2520_MONOMER

99. ATP phosphohydrolase, EC 3.6.3.6
   H2O + ATP <-> H(+) + ADP + phosphate  (intracellular)
   Genes: MetaCyc_GJI9_1887_MONOMER or MetaCyc_GJI9_1898_MONOMER or MetaCyc_GJI9_4203_MONOMER or MetaCyc_GJI9_299_MONOMER